Path2Models BMID000000142414: Propanoate metabolism
Organism: secondary endosymbiont of Ctenarytaina eucalypti
5 reactions and 7 genes.
The model assigns no subsystems; reactions are grouped by the KEGG pathway of their KEGG reaction, so a group may be only a fragment of its pathway. Arrows are two-way because the pipeline did not curate directions.

1. Acetyl-CoA:carbon-dioxide ligase (ADP-forming) (MNXR358_i), EC 6.4.1.2
   H(+) + malonyl-CoA(5-) + ADP + phosphate <=> acetyl-CoA(4-) + ATP + bicarbonate  (intracellular)
   Genes: A359_00540 or A359_00550 or A359_06130 or A359_09530

2. ATP:propanoate phosphotransferase (MNXR4375_i), EC 2.7.2.1, 2.7.2.15
   ATP + propionate <=> propanoyl phosphate + ADP  (intracellular)
   Genes: A359_00760

3. propanoyl-CoA:phosphate propanoyltransferase (MNXR4501_i), EC 2.3.1.8, 2.3.1.n10
   CoA + propanoyl phosphate <=> propionyl-CoA(4-) + phosphate  (intracellular)
   Genes: A359_00750

4. Succinate:CoA ligase (ADP-forming) (MNXR4958_i), EC 6.2.1.4, 6.2.1.5
   ADP + phosphate + succinyl-CoA(5-) <=> CoA + succinate(2-) + ATP  (intracellular)
   Genes: A359_00700

5. Succinate:CoA ligase (GDP-forming) (MNXR55927_i), EC 6.2.1.4
   H(+) + CoA + succinate(2-) + GTP <=> GDP(2-) + phosphate + succinyl-CoA(5-)  (intracellular)
   Genes: A359_00700